KBase model GCF_000695095.2: Folate biosynthesis
Organism: Gemmatimonas phototrophica
13 reactions and 7 genes.
The model file names no subsystems; reactions are grouped by the subsystem or pathway that their identifiers have in BiGG, VMH, KEGG or MetaCyc, so a group may be only a fragment of its pathway.

1. 5,6,7,8-tetrahydrobiopterin:NAD+ oxidoreductase, EC 1.5.1.34, 1.6.99.7
   NADH + H+ + Dihydrobiopterin <=> NAD + Tetrahydrobiopterin  (cytosol)
   Genes: GEMMAAP_RS02145
   KEGG R01793

2. 5,6,7,8-tetrahydrobiopterin:NADP+ oxidoreductase, EC 1.5.1.34
   NADPH + H+ + Dihydrobiopterin <=> NADP + Tetrahydrobiopterin  (cytosol)
   Genes: GEMMAAP_RS02145
   KEGG R01794

3. chorismate:L-glutamine aminotransferase, EC 2.6.1.85
   L-Glutamine + Chorismate <=> L-Glutamate + ADC  (cytosol)
   Genes: GEMMAAP_RS08950 or GEMMAAP_RS08950
   KEGG R01716

4. 7,8-dihydropteroate:L-glutamate ligase (ADP-forming), EC 6.3.2.12, 6.3.2.17
   ATP + L-Glutamate + Dihydropteroate => ADP + Phosphate + H+ + Dihydrofolate  (cytosol)
   KEGG R02237

5. 4-amino-4-deoxychorismate pyruvate-lyase, EC 4.1.3.38
   ADC => Pyruvate + H+ + ABEE  (cytosol)
   KEGG R05553

6. 2-amino-4-hydroxy-6-hydroxymethyl-7,8-dihydropteridine:4-aminobenzoate 2-amino-4-hydroxydihydropteridine-6-methenyltransferase, EC 2.5.1.15
   ABEE + 6-hydroxymethyl dihydropterin => H2O + Dihydropteroate  (cytosol)
   KEGG R03066

7. GTP 8,9-hydrolase, EC 3.5.4.16
   H2O + GTP => Formamidopyrimidine nucleoside triphosphate  (cytosol)
   Genes: GEMMAAP_RS04815
   KEGG R00428

8. formamidopyrimidine nucleoside triphosphate amidohydrolase, EC 3.5.4.16
   H2O + Formamidopyrimidine nucleoside triphosphate <=> Formate + H+ + 2,5-Diaminopyrimidine nucleoside triphosphate  (cytosol)
   Genes: GEMMAAP_RS04815
   KEGG R05046

9. 2,5-Diaminopyrimidine nucleoside triphosphate mutase, EC 3.5.4.16
   2,5-Diaminopyrimidine nucleoside triphosphate <=> 2,5-Diamino-6-(5'-triphosphoryl-3',4'-trihydroxy-2'-oxopentyl)- amino-4-oxopyrimidine  (cytosol)
   Genes: GEMMAAP_RS04815
   KEGG R05048

10. 2-Amino-4-hydroxy-6-(erythro-1,2,3-trihydroxypropyl) dihydropteridine triphosphate hydrolase, EC 3.5.4.16
   2,5-Diamino-6-(5'-triphosphoryl-3',4'-trihydroxy-2'-oxopentyl)- amino-4-oxopyrimidine => H2O + 7,8-Dihydroneopterin 3'-triphosphate  (cytosol)
   Genes: GEMMAAP_RS04815
   KEGG R04639

11. 2-amino-4-hydroxy-6-(erythro-1,2,3-trihydroxypropyl) dihydropteridine triphosphate lyase, EC 4.2.3.12
   7,8-Dihydroneopterin 3'-triphosphate <=> Triphosphate + 6-Pyruvoyltetrahydropterin  (cytosol)
   Genes: GEMMAAP_RS12535 and GEMMAAP_RS04810
   KEGG R04286

12. 2-Amino-4-hydroxy-6-(erythro-1,2,3-trihydroxypropyl) dihydropteridine triphosphate phosphohydrolase (alkaline optimum), EC 3.1.3.1
   3 H2O + 7,8-Dihydroneopterin 3'-triphosphate => 3 Phosphate + 3 H+ + Dihydroneopterin  (cytosol)
   Genes: GEMMAAP_RS16075 and GEMMAAP_RS01250
   KEGG R04620

13. 2-amino-4-hydroxy-6-(D-erythro-1,2,3-trihydroxypropyl)-7,8-dihydropteridine glycolaldehyde-lyase, EC 4.1.2.25
   Dihydroneopterin => Glycolaldehyde + 6-hydroxymethyl dihydropterin  (cytosol)
   KEGG R03504

Genes: GEMMAAP_RS04815, GEMMAAP_RS12535, GEMMAAP_RS04810, GEMMAAP_RS16075, GEMMAAP_RS01250, GEMMAAP_RS02145, GEMMAAP_RS08950